Threonine and Lysine Metabolism in Clostridium acetobutylicum ATCC 824
Subsystem of Clostridium acetobutylicum ATCC 824 (jmcamza/biotech-strains-gems), a genome-scale metabolic model of Clostridium acetobutylicum ATCC 824. It holds 12 reactions and 16 genes.
The model file names no subsystems; reactions are grouped by the subsystem or pathway that their identifiers have in BiGG, VMH, KEGG or MetaCyc, so a group may be only a fragment of its pathway.

1. Aspartate kinase, EC 2.7.2.4
   L-Aspartate + ATP <-> 4-Phospho-L-aspartate + ADP  (cytosol)
   Genes: NP_346919.1 or NP_348435.1

2. Homoserine dehydrogenase (NADPH), EC 1.1.1.3
   L-Homoserine + NADP+ <-> L-Aspartate 4-semialdehyde + H+ + NADPH  (cytosol)
   Genes: NP_347634.1

3. Dihydrodipicolinate synthase
   L-Aspartate 4-semialdehyde + Pyruvate -> 2,3-Dihydrodipicolinate + H+ + 2 H2O  (cytosol)
   Genes: NP_348993.1 or NP_350183.1

4. Dihydrodipicolinate reductase (NADPH), EC 1.3.1.26
   2,3-Dihydrodipicolinate + H+ + NADPH -> NADP+ + 2,3,4,5-Tetrahydrodipicolinate  (cytosol)
   Genes: NP_348994.1

5. Tetrahydrodipicolinate succinylase, EC 2.3.1.117
   H2O + Succinyl-CoA + 2,3,4,5-Tetrahydrodipicolinate -> CoA + N-Succinyl-2-L-amino-6-oxoheptanedioate  (cytosol)
   Genes: NP_348996.1

6. Succinyldiaminopimelate transaminase, EC 2.6.1.17
   2-Oxoglutarate + N-Succinyl-LL-2,6-diaminoheptanedioate <-> L-Glutamate + N-Succinyl-2-L-amino-6-oxoheptanedioate  (cytosol)
   Genes: NP_348341.1

7. Homoserine kinase, EC 2.7.1.39
   ATP + L-Homoserine -> ADP + H+ + O-Phospho-L-homoserine  (cytosol)
   Genes: NP_347867.1

8. Threonine synthase, EC 4.2.3.1
   H2O + O-Phospho-L-homoserine -> Phosphate + L-Threonine  (cytosol)
   Genes: NP_347635.1

9. Succinyl-diaminopimelate desuccinylase, EC 3.5.1.18
   H2O + N-Succinyl-LL-2,6-diaminoheptanedioate -> LL-2,6-Diaminoheptanedioate + Succinate  (cytosol)
   Genes: NP_347007.1 or NP_349329.1

10. Diaminopimelate epimerase, EC 5.1.1.7
   LL-2,6-Diaminoheptanedioate <-> Meso-2,6-Diaminoheptanedioate  (cytosol)
   Genes: NP_349231.1

11. Diaminopimelate decarboxylase, EC 4.1.1.20
   Meso-2,6-Diaminoheptanedioate + H+ -> CO2 + L-Lysine  (cytosol)
   Genes: NP_347246.1

12. Lysine decarboxylase, EC 4.1.1.18
   H+ + L-Lysine -> 1,5-Diaminopentane + CO2  (cytosol)
   Genes: NP_346938.1 or NP_348954.1

Genes: NP_346919.1, NP_348435.1, NP_347246.1, NP_349231.1, NP_348994.1, NP_348993.1, NP_350183.1, NP_347634.1, NP_347867.1, NP_346938.1, NP_348954.1, NP_347007.1, NP_349329.1, NP_348341.1, NP_348996.1, NP_347635.1